A KEGG organism pathway
Organism: Rickettsia bellii OSU 85-389 (Prokaryotes > Bacteria > Alphaproteobacteria > Rickettsia)
The steps and any description are KEGG's general ones. This genome's genes are matched to them by orthology.

## Reaction sequence 1
1) UMP <=> UDP. ATP + UMP <=> ADP + UDP (R00158, EC 2.7.4.22). Catalysed by uridylate kinase: pyrH (A1I_01650).
2) UDP <=> UTP. ATP + UDP <=> ADP + UTP (R00156, EC 2.7.4.6). Catalysed by nucleoside-diphosphate kinase: ndk (A1I_00785).
3) UTP => CTP. ATP + UTP + Ammonia <=> ADP + Orthophosphate + CTP (R00571, EC 6.3.4.2). Catalysed by CTP synthase: A1I_03710. Alternatively: ATP + UTP + L-Glutamine + H2O <=> ADP + Orthophosphate + CTP + L-Glutamate (R00573, EC 6.3.4.2). Catalysed by CTP synthase: A1I_03710.
4) CTP <=> CDP. ATP + CDP <=> ADP + CTP (R00570, EC 2.7.4.6). Catalysed by nucleoside-diphosphate kinase: ndk.

## Reaction sequence 2
1) Octanoyl-[acp] => [Lipoyl-carrier protein E2]-N6-octanoyl-L-lysine. Octanoyl-[acp] + Lipoyl-carrier protein E2 <=> [Lipoyl-carrier protein E2]-N6-octanoyl-L-lysine + Acyl-carrier protein (R12427, EC 2.3.1.181). Catalysed by lipoyl(octanoyl) transferase: lipB (A1I_00640).
2) [Lipoyl-carrier protein E2]-N6-octanoyl-L-lysine => Enzyme N6-(dihydrolipoyl)lysine. [Lipoyl-carrier protein E2]-N6-octanoyl-L-lysine + [Fe-S] cluster scaffold protein carrying a [4Fe-4S]2+ cluster + 2 S-Adenosyl-L-methionine + 2 Reduced [2Fe-2S] ferredoxin + 8 H+ <=> Enzyme N6-(dihydrolipoyl)lysine + [Fe-S] cluster scaffold protein + 2 Hydrogen sulfide + 4 Fe2+ + 2 L-Methionine + 2 5'-Deoxyadenosine + 2 Oxidized [2Fe-2S] ferredoxin (R12423, EC 2.8.1.8). Catalysed by lipoyl synthase: A1I_00315.
3) From the substrate of step 1: Octanoyl-[acp] => [Glycine cleavage system H]-N6-octanoyl-L-lysine. Octanoyl-[acp] + Glycine cleavage system H <=> [Glycine cleavage system H]-N6-octanoyl-L-lysine + Acyl-carrier protein (R12428, EC 2.3.1.181). Catalysed by lipoyl(octanoyl) transferase: lipB.
4) [Glycine cleavage system H]-N6-octanoyl-L-lysine => Dihydrolipoylprotein. [Glycine cleavage system H]-N6-octanoyl-L-lysine + [Fe-S] cluster scaffold protein carrying a [4Fe-4S]2+ cluster + 2 S-Adenosyl-L-methionine + 2 Reduced [2Fe-2S] ferredoxin + 8 H+ <=> Dihydrolipoylprotein + [Fe-S] cluster scaffold protein + 2 Hydrogen sulfide + 4 Fe2+ + 2 L-Methionine + 2 5'-Deoxyadenosine + 2 Oxidized [2Fe-2S] ferredoxin (R12424, EC 2.8.1.8). Catalysed by lipoyl synthase: A1I_00315.

## Reaction sequence 3 (genes listed for only part of it)
1) Malonyl-[acyl-carrier protein] => Malonyl-[acp] methyl ester. Reaction R09543. No gene is listed for this step.
2) Malonyl-[acp] methyl ester => 3-Ketoglutaryl-[acp] methyl ester. Malonyl-[acp] methyl ester + Malonyl-[acyl-carrier protein] <=> 3-Ketoglutaryl-[acp] methyl ester + CO2 + Acyl-carrier protein (R10115, EC 2.3.1.179). Catalysed by 3-oxoacyl-[acyl-carrier-protein] synthase II: A1I_07360.
3) 3-Ketoglutaryl-[acp] methyl ester => 3-Hydroxyglutaryl-[acp] methyl ester. 3-Ketoglutaryl-[acp] methyl ester + NADPH + H+ <=> 3-Hydroxyglutaryl-[acp] methyl ester + NADP+ (R10116, EC 1.1.1.100). Catalysed by 3-oxoacyl-[acyl-carrier protein] reductase: fabG (A1I_07350).
4) 3-Hydroxyglutaryl-[acp] methyl ester => Enoylglutaryl-[acp] methyl ester. 3-Hydroxyglutaryl-[acp] methyl ester <=> Enoylglutaryl-[acp] methyl ester + H2O (R10117, EC 4.2.1.59). Catalysed by 3-hydroxyacyl-[acyl-carrier-protein] dehydratase: fabZ (A1I_01340).
5) Enoylglutaryl-[acp] methyl ester => Glutaryl-[acp] methyl ester. Enoylglutaryl-[acp] methyl ester + NADPH + H+ <=> Glutaryl-[acp] methyl ester + NADP+ (R10118, EC 1.3.1.10). Catalysed by enoyl-[acyl-carrier protein] reductase I: A1I_01015.
6) Glutaryl-[acp] methyl ester => 3-Ketopimeloyl-[acp] methyl ester. Glutaryl-[acp] methyl ester + Malonyl-[acyl-carrier protein] <=> 3-Ketopimeloyl-[acp] methyl ester + CO2 + Acyl-carrier protein (R10119, EC 2.3.1.179). Catalysed by 3-oxoacyl-[acyl-carrier-protein] synthase II: A1I_07360.
7) 3-Ketopimeloyl-[acp] methyl ester => 3-Hydroxypimeloyl-[acp] methyl ester. 3-Ketopimeloyl-[acp] methyl ester + NADPH + H+ <=> 3-Hydroxypimeloyl-[acp] methyl ester + NADP+ (R10120, EC 1.1.1.100). Catalysed by 3-oxoacyl-[acyl-carrier protein] reductase: fabG.
8) 3-Hydroxypimeloyl-[acp] methyl ester => Enoylpimeloyl-[acp] methyl ester. 3-Hydroxypimeloyl-[acp] methyl ester <=> Enoylpimeloyl-[acp] methyl ester + H2O (R10121, EC 4.2.1.59). Catalysed by 3-hydroxyacyl-[acyl-carrier-protein] dehydratase: fabZ.
9) Enoylpimeloyl-[acp] methyl ester => Pimeloyl-[acyl-carrier protein] methyl ester. Enoylpimeloyl-[acp] methyl ester + NADPH + H+ <=> Pimeloyl-[acyl-carrier protein] methyl ester + NADP+ (R10122, EC 1.3.1.10). Catalysed by enoyl-[acyl-carrier protein] reductase I: A1I_01015.
10) Pimeloyl-[acyl-carrier protein] methyl ester => Pimeloyl-[acyl-carrier protein]. Reaction R09725. No gene is listed for this step.

## Reaction sequence 4 (genes listed for only part of it)
1) Chorismate <=> 4-Hydroxybenzoate. Reaction R01302. No gene is listed for this step.
2) 4-Hydroxybenzoate + all-trans-Polyprenyl diphosphate => 4-Hydroxy-3-polyprenylbenzoate. all-trans-Polyprenyl diphosphate + 4-Hydroxybenzoate <=> 4-Hydroxy-3-polyprenylbenzoate + Diphosphate (R05000, EC 2.5.1.39). Catalysed by 4-hydroxybenzoate polyprenyltransferase: ubiA (A1I_05710).
3) 4-Hydroxy-3-polyprenylbenzoate => 2-Polyprenylphenol. 2-Polyprenylphenol + CO2 <=> 4-Hydroxy-3-polyprenylbenzoate (R04985, EC 4.1.1.98). Catalysed by 4-hydroxy-3-polyprenylbenzoate decarboxylase: A1I_07010; flavin prenyltransferase: A1I_04035.
4) 2-Polyprenylphenol => 2-Polyprenyl-6-hydroxyphenol. Reaction R08768. No gene is listed for this step.
5) 2-Polyprenyl-6-hydroxyphenol => 2-Polyprenyl-6-methoxyphenol. 2-Polyprenyl-6-hydroxyphenol + S-Adenosyl-L-methionine <=> 2-Polyprenyl-6-methoxyphenol + S-Adenosyl-L-homocysteine (R08769, EC 2.1.1.222). Catalysed by 2-polyprenyl-6-hydroxyphenyl methylase / 3-demethylubiquinone-9 3-methyltransferase: A1I_05420.
6) 2-Polyprenyl-6-methoxyphenol => 2-Methoxy-6-all-trans-polyprenyl-1,4-benzoquinol. 2-Polyprenyl-6-methoxyphenol + Oxygen <=> 2-Methoxy-6-all-trans-polyprenyl-1,4-benzoquinol + H2O (R12658, EC 1.14.13.-). Catalysed by 2-octaprenyl-6-methoxyphenol hydroxylase: A1I_04440.
7) 2-Methoxy-6-all-trans-polyprenyl-1,4-benzoquinol => 5-Methoxy-2-methyl-3-(all-trans-polyprenyl)benzene-1,4-diol. S-Adenosyl-L-methionine + 2-Methoxy-6-all-trans-polyprenyl-1,4-benzoquinol <=> S-Adenosyl-L-homocysteine + 5-Methoxy-2-methyl-3-(all-trans-polyprenyl)benzene-1,4-diol (R09737, EC 2.1.1.201). Catalysed by demethylmenaquinone methyltransferase / 2-methoxy-6-polyprenyl-1,4-benzoquinol methylase: A1I_06730.
8) 5-Methoxy-2-methyl-3-(all-trans-polyprenyl)benzene-1,4-diol => 3-Demethylubiquinol. 5-Methoxy-2-methyl-3-(all-trans-polyprenyl)benzene-1,4-diol + Reduced acceptor + Oxygen <=> 3-Demethylubiquinol + Acceptor + H2O (R12067, EC 1.14.99.60). Catalysed by 3-demethoxyubiquinol 3-hydroxylase: A1I_01800.
9) 3-Demethylubiquinol => Ubiquinol. S-Adenosyl-L-methionine + 3-Demethylubiquinol <=> S-Adenosyl-L-homocysteine + Ubiquinol (R12657, EC 2.1.1.64). Catalysed by 2-polyprenyl-6-hydroxyphenyl methylase / 3-demethylubiquinone-9 3-methyltransferase: A1I_05420.

## Reaction sequence 5 (genes listed for only part of it)
1) L-Glutamate => L-Glutamyl-tRNA(Glu). tRNA(Glu) + L-Glutamate + ATP <=> L-Glutamyl-tRNA(Glu) + Diphosphate + AMP (R05578, EC 6.1.1.17). Catalysed by glutamyl-tRNA synthetase: gltX (A1I_04650), gltX (A1I_05405).
2) L-Glutamyl-tRNA(Glu) => (S)-4-Amino-5-oxopentanoate. Reaction R04109. No gene is listed for this step.
3) (S)-4-Amino-5-oxopentanoate => 5-Aminolevulinate. Reaction R02272. No gene is listed for this step.
4) 5-Aminolevulinate => Porphobilinogen. 2 5-Aminolevulinate <=> Porphobilinogen + 2 H2O (R00036, EC 4.2.1.24). Catalysed by porphobilinogen synthase: A1I_04065.
5) Porphobilinogen => Hydroxymethylbilane. 4 Porphobilinogen + H2O <=> Hydroxymethylbilane + 4 Ammonia (R00084, EC 2.5.1.61). Catalysed by hydroxymethylbilane synthase: hemC (A1I_06040).
6) Hydroxymethylbilane => Uroporphyrinogen III. Reaction R03165. No gene is listed for this step.
7) Uroporphyrinogen III => Coproporphyrinogen III. Uroporphyrinogen III <=> Coproporphyrinogen III + 4 CO2 (R03197, EC 4.1.1.37). Catalysed by uroporphyrinogen decarboxylase: hemE (A1I_07950).
8) Coproporphyrinogen III => Protoporphyrinogen IX. Coproporphyrinogen III + Oxygen <=> Protoporphyrinogen IX + 2 CO2 + 2 H2O (R03220, EC 1.3.3.3). Catalysed by coproporphyrinogen III oxidase: A1I_07665.
9) Protoporphyrinogen IX => Protoporphyrin. Protoporphyrinogen IX + 3 Acceptor <=> Protoporphyrin + 3 Reduced acceptor (R12605, EC 1.3.99.-). Catalysed by protoporphyrinogen IX oxidase: A1I_07940.
10) Protoporphyrin => Heme. Protoporphyrin + Fe2+ <=> Heme + 2 H+ (R00310, EC 4.98.1.1). Catalysed by protoporphyrin/coproporphyrin ferrochelatase: hemH (A1I_07945).

## Reaction sequence 6 (genes listed for only part of it)
1) GTP => Formamidopyrimidine nucleoside triphosphate. GTP + H2O <=> Formamidopyrimidine nucleoside triphosphate (R00428, EC 3.5.4.16). Catalysed by GTP cyclohydrolase IA: folE (A1I_05145).
2) Formamidopyrimidine nucleoside triphosphate => 2,5-Diaminopyrimidine nucleoside triphosphate. Formamidopyrimidine nucleoside triphosphate + H2O <=> 2,5-Diaminopyrimidine nucleoside triphosphate + Formate (R05046, EC 3.5.4.16). Catalysed by GTP cyclohydrolase IA: folE.
3) 2,5-Diaminopyrimidine nucleoside triphosphate <=> 2,5-Diamino-6-(5'-triphosphoryl-3',4'-trihydroxy-2'-oxopentyl)-amino-4-oxopyrimidine (R05048, EC 3.5.4.16). Catalysed by GTP cyclohydrolase IA: folE.
4) 2,5-Diamino-6-(5'-triphosphoryl-3',4'-trihydroxy-2'-oxopentyl)-amino-4-oxopyrimidine => 7,8-Dihydroneopterin 3'-triphosphate. 7,8-Dihydroneopterin 3'-triphosphate + H2O <=> 2,5-Diamino-6-(5'-triphosphoryl-3',4'-trihydroxy-2'-oxopentyl)-amino-4-oxopyrimidine (R04639, EC 3.5.4.16). Catalysed by GTP cyclohydrolase IA: folE.
5) 7,8-Dihydroneopterin 3'-triphosphate => 6-(Hydroxymethyl)-7,8-dihydropterin. Reaction R11719. No gene is listed for this step.
6) 6-(Hydroxymethyl)-7,8-dihydropterin => 6-Hydroxymethyl-7,8-dihydropterin diphosphate. ATP + 6-(Hydroxymethyl)-7,8-dihydropterin <=> AMP + 6-Hydroxymethyl-7,8-dihydropterin diphosphate (R03503, EC 2.7.6.3). Catalysed by 2-amino-4-hydroxy-6-hydroxymethyldihydropteridine diphosphokinase / dihydropteroate synthase: A1I_00170.
7) 6-Hydroxymethyl-7,8-dihydropterin diphosphate => Dihydropteroate. 6-Hydroxymethyl-7,8-dihydropterin diphosphate + 4-Aminobenzoate <=> Diphosphate + Dihydropteroate (R03067, EC 2.5.1.15). Catalysed by 2-amino-4-hydroxy-6-hydroxymethyldihydropteridine diphosphokinase / dihydropteroate synthase: A1I_00170.
- Alternative to steps 6-7: 6-(Hydroxymethyl)-7,8-dihydropterin => Dihydropteroate. 6-(Hydroxymethyl)-7,8-dihydropterin + 4-Aminobenzoate <=> Dihydropteroate + H2O (R03066, EC 2.5.1.15). Catalysed by 2-amino-4-hydroxy-6-hydroxymethyldihydropteridine diphosphokinase / dihydropteroate synthase: A1I_00170.
8) Dihydropteroate => Dihydrofolate. ATP + Dihydropteroate + L-Glutamate <=> ADP + Orthophosphate + Dihydrofolate (R02237, EC 6.3.2.12, 6.3.2.17). Catalysed by dihydrofolate synthase / folylpolyglutamate synthase: A1I_01270.
9) Dihydrofolate <=> Tetrahydrofolate. Tetrahydrofolate + NAD+ <=> Dihydrofolate + NADH + H+ (R00936, EC 1.5.1.3). Catalysed by dihydrofolate reductase: A1I_00175. Alternatively: Tetrahydrofolate + NADP+ <=> Dihydrofolate + NADPH + H+ (R00939, EC 1.5.1.3). Catalysed by dihydrofolate reductase: A1I_00175.

## Reaction sequence 7 (genes listed for only part of it)
1) Tetrahydrofolate => 5,10-Methylenetetrahydrofolate. 5,10-Methylenetetrahydrofolate + Glycine + H2O <=> Tetrahydrofolate + L-Serine (R00945, EC 2.1.2.1). Catalysed by glycine hydroxymethyltransferase: glyA (A1I_00320).
2) 5,10-Methylenetetrahydrofolate <=> 5,10-Methenyltetrahydrofolate. 5,10-Methylenetetrahydrofolate + NADP+ <=> 5,10-Methenyltetrahydrofolate + NADPH (R01220, EC 1.5.1.5). Catalysed by methylenetetrahydrofolate dehydrogenase (NADP+) / methenyltetrahydrofolate cyclohydrolase: A1I_03740.
3) 5,10-Methenyltetrahydrofolate <=> 10-Formyltetrahydrofolate. 5,10-Methenyltetrahydrofolate + H2O <=> 10-Formyltetrahydrofolate + H+ (R01655, EC 3.5.4.9). Catalysed by methylenetetrahydrofolate dehydrogenase (NADP+) / methenyltetrahydrofolate cyclohydrolase: A1I_03740.
4) 10-Formyltetrahydrofolate => Tetrahydrofolate. Reaction R00943. No gene is listed for this step.

## Further reactions
- Demethylmenaquinol => Menaquinol. Demethylmenaquinol + S-Adenosyl-L-methionine <=> Menaquinol + S-Adenosyl-L-homocysteine (R09736, EC 2.1.1.163). Catalysed by demethylmenaquinone methyltransferase / 2-methoxy-6-polyprenyl-1,4-benzoquinol methylase: A1I_06730.
- Coproporphyrin III => Fe-coproporphyrin III. Fe-coproporphyrin III + 2 H+ <=> Coproporphyrin III + Fe2+ (R11329, EC 4.99.1.9). Catalysed by protoporphyrin/coproporphyrin ferrochelatase: hemH.
- Glycine => 5-Aminolevulinate. Succinyl-CoA + Glycine <=> 5-Aminolevulinate + CoA + CO2 (R00830, EC 2.3.1.37). Catalysed by 5-aminolevulinate synthase: A1I_04395.
- UDP-glucose => UDP-glucuronate. UDP-glucose + H2O + 2 NAD+ <=> UDP-glucuronate + 2 NADH + 2 H+ (R00286, EC 1.1.1.22). Catalysed by UDPglucose 6-dehydrogenase: A1I_07570.
- L-Valine <=> 3-Methyl-2-oxobutanoic acid. L-Valine + 2-Oxoglutarate <=> 3-Methyl-2-oxobutanoic acid + L-Glutamate (R01214, EC 2.6.1.42). Catalysed by branched-chain amino acid aminotransferase: A1I_04815.
- Dephospho-CoA => CoA. ATP + Dephospho-CoA <=> ADP + CoA (R00130, EC 2.7.1.24). Catalysed by dephospho-CoA kinase: coaE (A1I_05960).
- ADP => ATP. ATP + NDP <=> ADP + Nucleoside triphosphate (R00331, EC 2.7.4.6). Catalysed by nucleoside-diphosphate kinase: ndk.
- Phylloquinone => Phylloquinol. Phylloquinone + NADH + H+ <=> Phylloquinol + NAD+ (R03816, EC 1.6.5.2). Catalysed by NAD(P)H dehydrogenase (quinone): A1I_03590.
- Heme => Heme O. Heme + H2O + trans,trans-Farnesyl diphosphate <=> Heme O + Diphosphate (R07411, EC 2.5.1.141). Catalysed by heme o synthase: A1I_02720.
- Heme O => Heme A. Heme O + H2O + 2 Acceptor <=> Heme A + 2 Reduced acceptor (R07412, EC 1.17.99.9). Catalysed by heme a synthase: A1I_06525.
- GTP => 7,8-Dihydroneopterin 3'-triphosphate. GTP + H2O <=> 7,8-Dihydroneopterin 3'-triphosphate + Formate (R00424, EC 3.5.4.16). Catalysed by GTP cyclohydrolase IA: folE.
- 7,8-Dihydroneopterin 3'-triphosphate => 6-Pyruvoyltetrahydropterin. 7,8-Dihydroneopterin 3'-triphosphate <=> 6-Pyruvoyltetrahydropterin + Triphosphate (R04286, EC 4.2.3.12). Catalysed by 6-pyruvoyltetrahydropterin/6-carboxytetrahydropterin synthase: A1I_01840.
- Menaquinone => Menaquinol. Menaquinone + H+ + NADH <=> Menaquinol + NAD+ (R02964, EC 1.6.5.2). Catalysed by NAD(P)H dehydrogenase (quinone): A1I_03590.
- NAD+ => NADP+. ATP + NAD+ <=> ADP + NADP+ (R00104, EC 2.7.1.23). Catalysed by NAD+ kinase: ppnK (A1I_01030).
- Dihydrofolate <=> Folate. Dihydrofolate + NAD+ <=> Folate + NADH + H+ (R02235, EC 1.5.1.3). Catalysed by dihydrofolate reductase: A1I_00175.
- Folate => Tetrahydrofolate. Tetrahydrofolate + 2 NAD+ <=> Folate + 2 NADH + 2 H+ (R00937, EC 1.5.1.3). Catalysed by dihydrofolate reductase: A1I_00175.
- Tetrahydrofolate <=> THF-L-glutamate. ATP + Tetrahydrofolate + L-Glutamate <=> ADP + Orthophosphate + THF-L-glutamate (R00942, EC 6.3.2.17). Catalysed by dihydrofolate synthase / folylpolyglutamate synthase: A1I_01270.
- Folate => Tetrahydrofolate. Tetrahydrofolate + 2 NADP+ <=> Folate + 2 NADPH + 2 H+ (R00940, EC 1.5.1.3). Catalysed by dihydrofolate reductase: A1I_00175.
- Dihydrofolate <=> Folate. Dihydrofolate + NADP+ <=> Folate + NADPH + H+ (R02236, EC 1.5.1.3). Catalysed by dihydrofolate reductase: A1I_00175.
- Enzyme N6-(dihydrolipoyl)lysine <=> Enzyme N6-(lipoyl)lysine. Enzyme N6-(dihydrolipoyl)lysine + NAD+ <=> Enzyme N6-(lipoyl)lysine + NADH + H+ (R07618, EC 1.8.1.4). Catalysed by dihydrolipoyl dehydrogenase: A1I_03305, A1I_07480.
- L-Cysteine => [Enzyme]-S-sulfanylcysteine. [Enzyme]-cysteine + L-Cysteine <=> [Enzyme]-S-sulfanylcysteine + L-Alanine (R07460, EC 2.8.1.7). Catalysed by cysteine desulfurase: A1I_03925, A1I_03930.
- 7,8-Dihydrobiopterin => Tetrahydrobiopterin. Tetrahydrobiopterin + NADP+ <=> 7,8-Dihydrobiopterin + NADPH + H+ (R11765, EC 1.5.1.3). Catalysed by dihydrofolate reductase: A1I_00175.
- THF-polyglutamate <=> THF-polyglutamate. ATP + THF-polyglutamate(n) + L-Glutamate <=> ADP + Orthophosphate + THF-polyglutamate(n+1) (R04241, EC 6.3.2.17). Catalysed by dihydrofolate synthase / folylpolyglutamate synthase: A1I_01270.

This pathway is Biosynthesis of cofactors - Rickettsia bellii OSU 85-389.
KEGG pathway rbo01240
Class: Pathway map

## Modules complete in this genome
- Pyrimidine ribonucleotide biosynthesis, UMP => UDP/UTP,CDP/CTP (M00052)
- Lipoic acid biosynthesis, plants and bacteria, octanoyl-ACP => dihydrolipoyl-E2/H (M00881)
